Carotenoid biosynthesis - Bradyrhizobium sp. BF49
KEGG pathway brad00906
Organism: Bradyrhizobium sp. BF49 (Prokaryotes > Bacteria > Alphaproteobacteria > Bradyrhizobium)
Derived from the reference map by orthology, which does not show that the pathway is active here.
Class: Metabolism > Metabolism of terpenoids and polyketides

Reactions
Geranylgeranyl diphosphate => Prephytoene diphosphate. 2 Geranylgeranyl diphosphate <=> Diphosphate + Prephytoene diphosphate (R02065, EC 2.5.1.32). Catalysed by 15-cis-phytoene synthase: BF49_6804.
Prephytoene diphosphate => 15-cis-Phytoene. Prephytoene diphosphate <=> Diphosphate + 15-cis-Phytoene (R04218, EC 2.5.1.32). Catalysed by 15-cis-phytoene synthase: BF49_6804.
Prephytoene diphosphate => 15-cis-Phytoene. Prephytoene diphosphate <=> all-trans-Phytoene + Diphosphate (R07270, EC 2.5.1.32). Catalysed by 15-cis-phytoene synthase: BF49_6804.
